Path2Models BMID000000142611: Propanoate metabolism
Organism: Chlamydia trachomatis L2b/UCH-2
3 reactions and 6 genes.
The model assigns no subsystems; reactions are grouped by the KEGG pathway of their KEGG reaction, so a group may be only a fragment of its pathway. Arrows are two-way because the pipeline did not curate directions.

- H(+) + malonyl-CoA(5-) + ADP + phosphate ⇌ acetyl-CoA(4-) + ATP + bicarbonate in the intracellular. Acetyl-CoA:carbon-dioxide ligase (ADP-forming) (EC 6.4.1.2), encoded by L2BUCH2_00125 or L2BUCH2_00126 or L2BUCH2_00270 or L2BUCH2_00298.
- ADP + phosphate + succinyl-CoA(5-) ⇌ CoA + succinate(2-) + ATP in the intracellular. Succinate:CoA ligase (ADP-forming) (EC 6.2.1.4, 6.2.1.5), encoded by L2BUCH2_00874 or L2BUCH2_00875.
- H(+) + CoA + succinate(2-) + GTP ⇌ GDP(2-) + phosphate + succinyl-CoA(5-) in the intracellular. Succinate:CoA ligase (GDP-forming) (EC 6.2.1.4), encoded by L2BUCH2_00874 or L2BUCH2_00875.